KBase model GCF_000313175.2: Pentose phosphate pathway
Organism: Leptospira santarosai serovar Shermani str. LT 821
5 reactions and 6 genes.
The model file names no subsystems; reactions are grouped by the subsystem or pathway that their identifiers have in BiGG, VMH, KEGG or MetaCyc, so a group may be only a fragment of its pathway.

1. sedoheptulose-7-phosphate:D-glyceraldehyde-3-phosphate glyceronetransferase, EC 2.2.1.2
   Glyceraldehyde3-phosphate + Sedoheptulose7-phosphate <-> D-fructose-6-phosphate + D-Erythrose4-phosphate  (cytosol)
   Genes: fsa [LSS_RS08715]
   KEGG R08575

2. Sedoheptulose-7-phosphate:D-glyceraldehyde-3-phosphate glycolaldehyde transferase, EC 2.2.1.1
   Glyceraldehyde3-phosphate + Sedoheptulose7-phosphate <-> ribose-5-phosphate + D-Xylulose5-phosphate  (cytosol)
   Genes: LSS_RS06630 or LSS_RS14790
   KEGG R01641

3. D-ribose-5-phosphate aldose-ketose-isomerase, EC 5.3.1.6
   ribose-5-phosphate <-> D-Ribulose5-phosphate  (cytosol)
   Genes: rpiB [LSS_RS01825]
   KEGG R01056

4. D-Ribulose-5-phosphate 3-epimerase, EC 5.1.3.1
   D-Ribulose5-phosphate <-> D-Xylulose5-phosphate  (cytosol)
   Genes: rpe [LSS_RS06995]
   KEGG R01529

5. ATP:D-ribose-5-phosphate diphosphotransferase, EC 2.7.6.1
   ATP + ribose-5-phosphate <-> AMP + H+ + PRPP  (cytosol)
   Genes: LSS_RS01945
   KEGG R01049